46503.2312 (emmamglass/PATHGENN): Pentose phosphate pathway
Organism: Parabacteroides merdae
19 reactions and 22 genes.
The model file names no subsystems; reactions are grouped by the subsystem or pathway that their identifiers have in BiGG, VMH, KEGG or MetaCyc, so a group may be only a fragment of its pathway.
The model names genes by KEGG entries, such as rhoz:GXP67_09795. These are probably homologs, not this organism's own genes.

1. D-glucose:ubiquinone oxidoreductase (rxn15633_c), EC 1.1.5.2
   Q + ALPHA-D-GLUCOSE <-> Gluconolactone + QH2  (cytosol)
   Genes: rhoz:GXP67_09795

2. beta-D-Glucose:NADP+ 1-oxoreductase (rxn01109_c), EC 1.1.1.119, 1.1.1.47
   NADP + beta-D-Glucose <-> NADPH + H+ + Gluconolactone  (cytosol)
   Genes: hlm:DV707_14875 or smon:AWR27_07535

3. beta-D-Glucose:NAD+ 1-oxoreductase (rxn01108_c), EC 1.1.1.118, 1.1.1.47
   NAD + beta-D-Glucose <-> NADH + H+ + Gluconolactone  (cytosol)
   Genes: hlm:DV707_14875 or smon:AWR27_07535

4. Phosphoglucomutase (rxn34262_c), EC 5.4.2.2, 5.4.2.7
   Ribose 1-phosphate <-> alpha-D-Ribose 5-phosphate  (cytosol)
   Genes: parc:CI960_16915 or salx:SALLE_v1c03860

5. Transketolase (rxn34273_c), EC 2.2.1.1
   D-Xylulose5-phosphate + alpha-D-Ribose 5-phosphate <-> Glyceraldehyde3-phosphate + Sedoheptulose7-phosphate  (cytosol)
   Genes: pdi:BDI_1668

6. Transaldolase (rxn33318_c), EC 2.2.1.2
   Sedoheptulose7-phosphate + Glyceraldehyde3-phosphate <-> D-fructose-6-phosphate + D-Erythrose4-phosphate  (cytosol)
   Genes: pdi:BDI_2999

7. D-Fructose 6-phosphate:D-glyceraldehyde-3-phosphate glycolaldehyde transferase (rxn27536_c), EC 2.2.1.1
   D-Xylulose5-phosphate + D-Erythrose4-phosphate <-> Glyceraldehyde3-phosphate + 6-O-phosphonato-beta-D-fructofuranose  (cytosol)
   Genes: pdi:BDI_1668

8. 2-Deoxy-D-Ribose-5-Phosphate Acetaldehyde-Lyase (D-Glyceraldehyde-3-Phosphate-Forming) (rxn00784_c), EC 4.1.2.4
   deoxyribose-5-phosphate <-> Acetaldehyde + Glyceraldehyde3-phosphate  (cytosol)
   Genes: parc:CI960_21085

9. 2-Dehydro-3-Deoxy-D-Gluconate-6-Phosphate D-Glyceraldehyde-3-Phosphate-Lyase (rxn03884_c), EC 4.1.2.-, 4.1.2.14
   2-Keto-3-deoxy-6-phosphogluconate <-> Pyruvate + Glyceraldehyde3-phosphate  (cytosol)
   Genes: parc:CI960_22185

10. ATP:(R)-glycerate 2-phosphotransferase (rxn27876_c), EC 2.7.1.-, 2.7.1.165, 2.7.1.31
   ATP + Glycerate <-> ADP + H+ + 2-Phospho-D-glycerate  (cytosol)
   Genes: caer:CSV91_07250 or bvu:BVU_1607

11. Ribokinase (rxn33469_c), EC 2.7.1.15
   ATP + D-Ribose <-> ADP + H+ + ribose-5-phosphate  (cytosol)
   Genes: pdi:BDI_1657

12. 5-phosphoribose isomerase (rxn38284_c), EC 5.3.1.6
   ribose-5-phosphate <-> D-Ribulose5-phosphate  (cytosol)
   Genes: pdi:BDI_1669

13. Phosphogluconate Dehydrogenase (Decarboxylating) (rxn38009_c), EC 1.1.1.351, 1.1.1.44
   6-Phospho-D-gluconate + NADP <-> NADPH + CO2 + D-Ribulose5-phosphate  (cytosol)
   Genes: parc:CI960_07180 or snu:SPNA45_01674

14. Erythrose-4-Phosphate Epimerase (rxn28146_c), EC 5.1.3.1
   D-Ribulose5-phosphate <-> D-Xylulose5-phosphate  (cytosol)
   Genes: parc:CI960_06155

15. 5-phosphoribose pyrophosphorylase (rxn38273_c), EC 2.7.6.1
   ATP + ribose-5-phosphate <-> AMP + H+ + PRPP  (cytosol)
   Genes: pdi:BDI_3777

16. Deoxyribokinase (rxn01987_c), EC 2.7.1.15
   deoxyribose-5-phosphate + ADP + H+ <-> Thyminose + ATP  (cytosol)
   Genes: pdi:BDI_1657

17. 6-phosphoglucose dehydrogenase (rxn38115_c), EC 1.1.1.49
   NADP + beta-D-Glucose 6-phosphate <-> 6-phospho-D-glucono-1-5-lactone + NADPH + H+  (cytosol)
   Genes: parc:CI960_07185

18. 6-Phosphogluconolactonase (rxn19018_c), EC 3.1.1.31
   H2O + 6-phospho-D-glucono-1-5-lactone <-> H+ + 6-Phospho-D-gluconate  (cytosol)
   Genes: bfs:BF9343_0994 or parc:CI960_07190 or scc:Spico_0154

19. ATP:2-dehydro-3-deoxy-D-gluconate 6-phosphotransferase (rxn15220_c), EC 2.7.1.45
   ATP + 2-keto-3-deoxygluconate <-> 2-Dehydro-3-deoxy-D-galactonate 6-phosphate + ADP + H+  (cytosol)
   Genes: parc:CI960_22190